A KEGG organism pathway
Organism: Neorhizobium galegae bv. orientalis HAMBI 540 (Prokaryotes > Bacteria > Alphaproteobacteria > Neorhizobium)
Projected from a reference pathway through KEGG orthologs, so not all of it need apply to this organism.

Reactions:
* L-Glutamate => L-Glutamyl 5-phosphate. ATP + L-Glutamate <=> ADP + L-Glutamyl 5-phosphate (R00239, EC 2.7.2.11). Catalysed by glutamate 5-kinase: RG540_CH39900.
* L-Glutamyl 5-phosphate => L-Glutamate 5-semialdehyde. L-Glutamate 5-semialdehyde + Orthophosphate + NADP+ <=> L-Glutamyl 5-phosphate + NADPH + H+ (R03313, EC 1.2.1.41). Catalysed by glutamate-5-semialdehyde dehydrogenase: RG540_CH39910.

Name of this pathway: Carbapenem biosynthesis - Neorhizobium galegae bv. orientalis HAMBI 540
KEGG pathway ngg00332
Class: Metabolism > Biosynthesis of other secondary metabolites

Carbapenems are broad-spectrum beta-lactam antibiotics, which are often considered as the antibiotics of last resort. A naturally occurring carbapenem, thienamycin, was first discovered in Streptomyces cattleya. This diagram shows how a simple carbapenem, carbapenem-3-carboxylate, is synthesized from malonyl-CoA and pyrroline-5-carboxylate. For structurally complex carbapenems, such as thienamycin, olivanic acid, epi-thienamycin and carbapenems of the OA-6129 group, uncertainty remains about the mechanism and timing for the inversion of the C-5 carbapenam bridgehead, the desaturation of the C-2/C-3 bond and the attachment of the C-2 and C-6 side chains.
